Cardiolipin Biosynthesis CL(a-15:0/23:0/25:0/a-25:0) (SMP0345081)

Organism: Mus musculus
Category: Metabolite Pathway / Metabolic

Summary:
Cardiolipin (CL) is an important component of the inner mitochondrial membrane where it constitutes about 20% of the total lipid composition. It is essential for the optimal function of numerous enzymes that are involved in mitochondrial energy metabolism (Wikipedia). Cardiolipin biosynthesis occurs mainly in the mitochondria, but there also exists an alternative synthesis route for CDP-diacylglycerol that takes place in the endoplasmic reticulum. This second route may supplement this pathway. All membrane-localized enzymes are coloured dark green in the image. First, dihydroxyacetone phosphate (or glycerone phosphate) from glycolysis is used by the cytosolic enzyme glycerol-3-phosphate dehydrogenase [NAD(+)] to synthesize sn-glycerol 3-phosphate. Second, the mitochondrial outer membrane enzyme glycerol-3-phosphate acyltransferase esterifies an acyl-group to the sn-1 position of sn-glycerol 3-phosphate to form 1-acyl-sn-glycerol 3-phosphate (lysophosphatidic acid or LPA). Third, the enzyme 1-acyl-sn-glycerol-3-phosphate acyltransferase converts LPA into phosphatidic acid (PA or 1,2-diacyl-sn-glycerol 3-phosphate) by esterifying an acyl-group to the sn-2 position of the glycerol backbone. PA is then transferred to the inner mitochondrial membrane to continue cardiolipin synthesis. Fourth, magnesium-dependent phosphatidate cytidylyltransferase catalyzes the conversion of PA into CDP-diacylglycerol. Fifth, CDP-diacylglycerol--glycerol-3-phosphate 3-phosphatidyltransferase synthesizes phosphatidylglycerophosphate (PGP). Sixth, phosphatidylglycerophosphatase and protein-tyrosine phosphatase dephosphorylates PGP to form phosphatidylglycerol (PG). Last, cardiolipin synthase catalyzes the synthesis of cardiolipin by transferring a phosphatidyl group from a second CDP-diacylglycerol to PG. It requires a divalent metal cation cofactor.

References:
PMID 3027100, PMID 3755721, PMID 3015943, PMID 1721057, PMID 16682971, PMID 16141072